Model Exported from COBRA Toolbox (hongzhonglu/yeast_GEM_multi_omics_analysis): Pentose phosphate pathway
Organism: Saccharomyces cerevisiae S288C
14 reactions and 20 genes.

1. phosphoglucomutase
   D-glucose 6-phosphate <-> D-glucose 1-phosphate  (cytoplasm)
   Genes: PGM2 or PGM1

2. phosphopentomutase
   alpha-D-ribose 1-phosphate(2-) <-> ribose-5-phosphate  (cytoplasm)
   Genes: PGM1 or PGM2 or PRM15

3. phosphoribosylpyrophosphate synthetase
   ATP + ribose-5-phosphate -> AMP + H+ + PRPP  (cytoplasm)
   Genes: (PRS1 and PRS2) or (PRS1 and PRS3) or (PRS1 and PRS4) or (PRS2 and PRS5) or (PRS4 and PRS5)

4. ribose-5-phosphate isomerase
   D-ribulose 5-phosphate <-> ribose-5-phosphate  (cytoplasm)
   Genes: RKI1

5. transketolase 1
   D-xylulose 5-phosphate + ribose-5-phosphate <-> glyceraldehyde 3-phosphate + sedoheptulose 7-phosphate  (cytoplasm)
   Genes: TKL2 or TKL1

6. transaldolase
   glyceraldehyde 3-phosphate + sedoheptulose 7-phosphate <-> D-erythrose 4-phosphate + D-fructose 6-phosphate  (cytoplasm)
   Genes: NQM1 or TAL1

7. transketolase 2
   D-erythrose 4-phosphate + D-xylulose 5-phosphate <-> D-fructose 6-phosphate + glyceraldehyde 3-phosphate  (cytoplasm)
   Genes: TKL2 or TKL1

8. D-Gluconate:NADP+ 5-oxidoreductase
   H+ + NADPH + 5-dehydro-D-gluconate -> NADP(+) + D-gluconate  (cytoplasm)

9. glucose 6-phosphate dehydrogenase
   D-glucose 6-phosphate + NADP(+) -> 6-O-phosphono-D-glucono-1,5-lactone + H+ + NADPH  (cytoplasm)
   Genes: ZWF1

10. 6-phosphogluconolactonase
   6-O-phosphono-D-glucono-1,5-lactone + H2O -> 6-phospho-D-gluconate + H+  (cytoplasm)
   Genes: SOL4 or SOL3

11. phosphogluconate dehydrogenase
   6-phospho-D-gluconate + NADP(+) -> CO2 + D-ribulose 5-phosphate + NADPH  (cytoplasm)
   Genes: GND2 or GND1

12. ribulose 5-phosphate 3-epimerase
   D-ribulose 5-phosphate <-> D-xylulose 5-phosphate  (cytoplasm)
   Genes: RPE1

13. ATP:D-Gluconate 6-phosphotransferase
   ATP + D-gluconate <-> 6-phospho-D-gluconate + ADP + H+  (cytoplasm)
   Genes: YDR248C
   Note: added after new annotation (PR #142)

14. 6-phosphogluconate phosphatase
   6-phospho-D-gluconate + H2O -> phosphate + D-gluconate  (cytoplasm)
   Note: metabolites observed in metabolomics data (PR #156) | model.S(610,3928) curated (PR #222)